Cardiolipin Biosynthesis CL(13:0/i-14:0/17:0/19:0) (SMP0197436, PW199129)

Organism: Homo sapiens
Category: Metabolite Pathway / Metabolic

Description:
Cardiolipin (CL) is an important component of the inner mitochondrial membrane where it constitutes about 20% of the total lipid composition. It is essential for the optimal function of numerous enzymes that are involved in mitochondrial energy metabolism (Wikipedia). Cardiolipin biosynthesis occurs mainly in the mitochondria, but there also exists an alternative synthesis route for CDP-diacylglycerol that takes place in the endoplasmic reticulum. This second route may supplement this pathway. All membrane-localized enzymes are coloured dark green in the image. First, dihydroxyacetone phosphate (or glycerone phosphate) from glycolysis is used by the cytosolic enzyme glycerol-3-phosphate dehydrogenase [NAD(+)] to synthesize sn-glycerol 3-phosphate. Second, the mitochondrial outer membrane enzyme glycerol-3-phosphate acyltransferase esterifies an acyl-group to the sn-1 position of sn-glycerol 3-phosphate to form 1-acyl-sn-glycerol 3-phosphate (lysophosphatidic acid or LPA). Third, the enzyme 1-acyl-sn-glycerol-3-phosphate acyltransferase converts LPA into phosphatidic acid (PA or 1,2-diacyl-sn-glycerol 3-phosphate) by esterifying an acyl-group to the sn-2 position of the glycerol backbone. PA is then transferred to the inner mitochondrial membrane to continue cardiolipin synthesis. Fourth, magnesium-dependent phosphatidate cytidylyltransferase catalyzes the conversion of PA into CDP-diacylglycerol. Fifth, CDP-diacylglycerol--glycerol-3-phosphate 3-phosphatidyltransferase synthesizes phosphatidylglycerophosphate (PGP). Sixth, phosphatidylglycerophosphatase and protein-tyrosine phosphatase dephosphorylates PGP to form phosphatidylglycerol (PG). Last, cardiolipin synthase catalyzes the synthesis of cardiolipin by transferring a phosphatidyl group from a second CDP-diacylglycerol to PG. It requires a divalent metal cation cofactor.

Reactions among these elements:
1. Dihydroxyacetone phosphate + NADH => Glycerol 3-phosphate + NAD; enzyme: Glycerol-3-phosphate dehydrogenase [NAD(+)], cytoplasmic (GPD1)

Proteins:
Glycerol-3-phosphate dehydrogenase [NAD(+)], cytoplasmic (GPD1, P21695); 1-Acyl-sn-glycerol-3-phosphate acyltransferase epsilon (AGPAT5, Q9NUQ2); Phosphatidate cytidylyltransferase 2 (CDS2, O95674); CDP-diacylglycerol--glycerol-3-phosphate 3-phosphatidyltransferase, mitochondrial (PGS1, Q32NB8); Phosphatidylglycerophosphatase and protein-tyrosine phosphatase 1 (PTPMT1, Q8WUK0); Glycerol-3-phosphate acyltransferase

Genes in the diagram:
GPAM

Metabolites:
Coenzyme A; Cytidine monophosphate; Cytidine triphosphate; Dihydroxyacetone phosphate; Glycerol 3-phosphate; Hydrogen Ion; Isotetradecanoyl-CoA; NAD; NADH; PG(16:0/16:0); Phosphate; Pyrophosphate; Tridecanoyl-CoA; Water

References:
PMID 16678169, PMID 21173190, PMID 22409430, PMID 18238778, PMID 16460752, PMID 24549054, PMID 7772607, PMID 14702039, PMID 17974005